Starch and sucrose metabolism in Bacteroides intestinalis KLE1704
Subsystem of AGORA2 Bacteroides intestinalis KLE1704, a genome-scale metabolic model of Bacteroides intestinalis KLE1704, version 2.01. It holds 12 reactions and 41 genes.

- Maltose + maltotriose => D-glucose + Maltotetraose in the cytosol. Amylomaltase (maltotriose) (EC 2.4.1.25), encoded by Bacteroides_intestinalis_KLE1704__.RAST.CDS.5072.
- Water + alpha-Methyl-D-glucoside <=> D-glucose + methanol in the cytosol. beta-glucosidase (methyl-alpha-D-glucoside) (EC 3.2.1.21), encoded by Bacteroides_intestinalis_KLE1704__.RAST.CDS.4434 or Bacteroides_intestinalis_KLE1704__.RAST.CDS.1892 or Bacteroides_intestinalis_KLE1704__.RAST.CDS.4439 or Bacteroides_intestinalis_KLE1704__.RAST.CDS.4378 or Bacteroides_intestinalis_KLE1704__.RAST.CDS.3463 or Bacteroides_intestinalis_KLE1704__.RAST.CDS.1893 or Bacteroides_intestinalis_KLE1704__.RAST.CDS.4785 or Bacteroides_intestinalis_KLE1704__.RAST.CDS.3774 or Bacteroides_intestinalis_KLE1704__.RAST.CDS.4385 or Bacteroides_intestinalis_KLE1704__.RAST.CDS.193 or Bacteroides_intestinalis_KLE1704__.RAST.CDS.4326 or Bacteroides_intestinalis_KLE1704__.RAST.CDS.1888 or Bacteroides_intestinalis_KLE1704__.RAST.CDS.4074 or Bacteroides_intestinalis_KLE1704__.RAST.CDS.4438 or Bacteroides_intestinalis_KLE1704__.RAST.CDS.4265 or Bacteroides_intestinalis_KLE1704__.RAST.CDS.4662 or Bacteroides_intestinalis_KLE1704__.RAST.CDS.1859 or Bacteroides_intestinalis_KLE1704__.RAST.CDS.4565 or Bacteroides_intestinalis_KLE1704__.RAST.CDS.1991 or Bacteroides_intestinalis_KLE1704__.RAST.CDS.702 or Bacteroides_intestinalis_KLE1704__.RAST.CDS.2409 or Bacteroides_intestinalis_KLE1704__.RAST.CDS.3526.
- Water + beta-Methylglucoside <=> D-glucose + methanol in the cytosol. beta-glucosidase (EC 3.2.1.21), encoded by Bacteroides_intestinalis_KLE1704__.RAST.CDS.193 or Bacteroides_intestinalis_KLE1704__.RAST.CDS.3774 or Bacteroides_intestinalis_KLE1704__.RAST.CDS.4385 or Bacteroides_intestinalis_KLE1704__.RAST.CDS.4785 or Bacteroides_intestinalis_KLE1704__.RAST.CDS.3463 or Bacteroides_intestinalis_KLE1704__.RAST.CDS.1893 or Bacteroides_intestinalis_KLE1704__.RAST.CDS.4439 or Bacteroides_intestinalis_KLE1704__.RAST.CDS.4378 or Bacteroides_intestinalis_KLE1704__.RAST.CDS.1892 or Bacteroides_intestinalis_KLE1704__.RAST.CDS.4434 or Bacteroides_intestinalis_KLE1704__.RAST.CDS.3526 or Bacteroides_intestinalis_KLE1704__.RAST.CDS.1991 or Bacteroides_intestinalis_KLE1704__.RAST.CDS.702 or Bacteroides_intestinalis_KLE1704__.RAST.CDS.2409 or Bacteroides_intestinalis_KLE1704__.RAST.CDS.4565 or Bacteroides_intestinalis_KLE1704__.RAST.CDS.4662 or Bacteroides_intestinalis_KLE1704__.RAST.CDS.1859 or Bacteroides_intestinalis_KLE1704__.RAST.CDS.4438 or Bacteroides_intestinalis_KLE1704__.RAST.CDS.4265 or Bacteroides_intestinalis_KLE1704__.RAST.CDS.4074 or Bacteroides_intestinalis_KLE1704__.RAST.CDS.4326 or Bacteroides_intestinalis_KLE1704__.RAST.CDS.1888.
- Maltose + hydrogenphosphate <=> beta D-Glucose 1-phosphate + D-glucose in the cytosol. Maltose phosphorylase (EC 2.4.1.8), encoded by Bacteroides_intestinalis_KLE1704__.RAST.CDS.469 and Bacteroides_intestinalis_KLE1704__.RAST.CDS.469.
- hydrogenphosphate + Trehalose <=> beta D-Glucose 1-phosphate + D-glucose in the cytosol. alpha,alpha-Trehalose:orthophosphate beta-D-glucosyltransferase (EC 2.4.1.64), encoded by Bacteroides_intestinalis_KLE1704__.RAST.CDS.469 and Bacteroides_intestinalis_KLE1704__.RAST.CDS.469.
- Maltose + Maltotetraose => D-glucose + maltopentaose in the cytosol. Amylomaltase (maltotetraose) (EC 2.4.1.25), encoded by Bacteroides_intestinalis_KLE1704__.RAST.CDS.5072.
- Maltose + maltopentaose => D-glucose + Maltohexaose in the cytosol. Amylomaltase (maltopentaose) (EC 2.4.1.25), encoded by Bacteroides_intestinalis_KLE1704__.RAST.CDS.5072.
- Maltose + Maltohexaose => D-glucose + maltoheptaose in the cytosol. Amylomaltase (maltohexaose) (EC 2.4.1.25), encoded by Bacteroides_intestinalis_KLE1704__.RAST.CDS.5072.
- cellobiose + Water => 2 D-glucose in the cytosol. 1,4-beta-D-Glucan glucohydrolase (EC 3.2.1.21), encoded by Bacteroides_intestinalis_KLE1704__.RAST.CDS.1892 or Bacteroides_intestinalis_KLE1704__.RAST.CDS.4439 or Bacteroides_intestinalis_KLE1704__.RAST.CDS.4378 or Bacteroides_intestinalis_KLE1704__.RAST.CDS.4434 or Bacteroides_intestinalis_KLE1704__.RAST.CDS.3774 or Bacteroides_intestinalis_KLE1704__.RAST.CDS.4385 or Bacteroides_intestinalis_KLE1704__.RAST.CDS.193 or Bacteroides_intestinalis_KLE1704__.RAST.CDS.3463 or Bacteroides_intestinalis_KLE1704__.RAST.CDS.1893 or Bacteroides_intestinalis_KLE1704__.RAST.CDS.4785 or Bacteroides_intestinalis_KLE1704__.RAST.CDS.4074 or Bacteroides_intestinalis_KLE1704__.RAST.CDS.4438 or Bacteroides_intestinalis_KLE1704__.RAST.CDS.4265 or Bacteroides_intestinalis_KLE1704__.RAST.CDS.4326 or Bacteroides_intestinalis_KLE1704__.RAST.CDS.1888 or Bacteroides_intestinalis_KLE1704__.RAST.CDS.702 or Bacteroides_intestinalis_KLE1704__.RAST.CDS.2409 or Bacteroides_intestinalis_KLE1704__.RAST.CDS.1991 or Bacteroides_intestinalis_KLE1704__.RAST.CDS.3526 or Bacteroides_intestinalis_KLE1704__.RAST.CDS.4662 or Bacteroides_intestinalis_KLE1704__.RAST.CDS.1859 or Bacteroides_intestinalis_KLE1704__.RAST.CDS.4565.
- Glycogen + hydrogenphosphate => D-Glucose 1-phosphate in the cytosol. glycogen phosphorylase, encoded by Bacteroides_intestinalis_KLE1704__.RAST.CDS.2778 or Bacteroides_intestinalis_KLE1704__.RAST.CDS.2309.
- Water + Maltose => 2 D-glucose in the cytosol. Alpha-Glucosidase (EC 3.2.1.20), encoded by (Bacteroides_intestinalis_KLE1704__.RAST.CDS.2726 or Bacteroides_intestinalis_KLE1704__.RAST.CDS.1557 or Bacteroides_intestinalis_KLE1704__.RAST.CDS.292 or Bacteroides_intestinalis_KLE1704__.RAST.CDS.1518 or Bacteroides_intestinalis_KLE1704__.RAST.CDS.230 or Bacteroides_intestinalis_KLE1704__.RAST.CDS.5600 or Bacteroides_intestinalis_KLE1704__.RAST.CDS.3826) or (Bacteroides_intestinalis_KLE1704__.RAST.CDS.2061 or Bacteroides_intestinalis_KLE1704__.RAST.CDS.229 or Bacteroides_intestinalis_KLE1704__.RAST.CDS.2066 or Bacteroides_intestinalis_KLE1704__.RAST.CDS.1671 or Bacteroides_intestinalis_KLE1704__.RAST.CDS.228 or Bacteroides_intestinalis_KLE1704__.RAST.CDS.4083).
- Acetyl-CoA + Maltose <=> Acetyl-maltose + Coenzyme A in the cytosol. maltose O-acetyltransferase (EC 2.3.1.79), encoded by Bacteroides_intestinalis_KLE1704__.RAST.CDS.5527 or Bacteroides_intestinalis_KLE1704__.RAST.CDS.557.